AGORA2 Streptococcus mutans ST1: Fatty acid oxidation
Organism: Streptococcus mutans ST1
10 reactions and 7 genes.

1. Acetyl Coenzyme A Carboxylase, EC 6.4.1.2
   Acetyl-CoA + ATP + Bicarbonate → ADP + H+ + Malonyl-CoA + phosphate  (cytosol)
   Genes: SMU83_RS01875

2. Acylcoa Hydrolase, Cis, Cis-11, 14-Eicosadienoyl Coenzyme A
   cis,cis-11,14-eicosadienoyl-CoA + H2O → CoA + Cis,Cis-11,14-Eicosadienoic Acid + H+  (cytosol)
   Genes: SMU83_RS02980 or fghA

3. (13Z,16Z)-Docosadi-13,16-enoyl-CoA hydrolase
   (13Z,16Z)-Docosadi-13,16-enoyl-CoA + H2O ⇌ CoA + 13,16-Docosadienoic acid + 2 H+  (cytosol)
   Genes: fghA or SMU83_RS02980

4. fatty-acyl-ACP hydrolase, EC 3.1.2.21
   H2O + Octanoyl-ACP (n-C8:0ACP) → acyl carrier protein + H+ + octanoate (n-C8:0)  (cytosol)
   Genes: fghA or SMU83_RS02980

5. Acetyl Coenzyme A Acp Transacylase, EC 2.3.1.38
   acyl carrier protein + Acetyl-CoA ⇌ Acetyl-ACP + CoA  (cytosol)
   Genes: SMU83_RS07405 and SMU83_RS07430

6. fatty-acyl-ACP hydrolase
   Decanoyl-ACP (n-C10:0ACP) + H2O ⇌ acyl carrier protein + caprate + H+  (cytosol)
   Genes: SMU83_RS02980 or fghA

7. Palmitoyl Coenzyme A Hydrolase, EC 3.1.2.2
   clupanodonyl CoA + H2O → clupanodonic acid + CoA + H+  (cytosol)
   Genes: fghA or SMU83_RS02980

8. Palmitoyl Coenzyme A Hydrolase, EC 3.1.2.2
   11Z,14Z,17Z-Eicosatrienoyl Coenzyme A + H2O → 11,14,17-Eicosatrienoic acid + CoA + H+  (cytosol)
   Genes: fghA or SMU83_RS02980

9. Palmitoyl Coenzyme A Hydrolase, EC 3.1.2.2
   adrenyl coenzyme A + H2O → adrenic acid + CoA + H+  (cytosol)
   Genes: SMU83_RS02980 or fghA

10. Palmitoyl-CoA:retinol O-acyltransferase
   O2 + Palmitoyl-CoA (n-C16:0CoA) + All-trans-Retinol → Retinyl Palmitate + CoA + H2O  (cytosol)
   Genes: SMU83_RS06830 or pta

Genes: SMU83_RS01875, SMU83_RS07405, SMU83_RS07430, SMU83_RS02980, fghA, SMU83_RS06830, pta